Streptococcus_danieliae_DSM22233.comb (thh32/MiMiC2): mono-trans, poly-cis decaprenyl phosphate biosynthesis
Organism: Streptococcus danieliae
3 reactions and 2 genes.
The model file names no subsystems; reactions are grouped by the subsystem or pathway that their identifiers have in BiGG, VMH, KEGG or MetaCyc, so a group may be only a fragment of its pathway.

reaction | equation | compartment | EC | gene rule | PMID
rxn00830_c0: Isopentenyl-diphosphate delta3-delta2-isomerase | Isopentenyldiphosphate <=> DMAPP | cytosol | 5.3.3.2 | NODE_128_length_1959_cov_1.544633_1538_555 | -
rxn01213_c0: Dimethylallyl-diphosphate:isopentenyl-diphosphate | Isopentenyldiphosphate + DMAPP <=> H+ + PPi + Geranyldiphosphate | cytosol | 2.5.1.1 | NODE_30_length_3054_cov_1.125966_533_2701 | -
rxn13773_c0: Isopentenyl phosphate isomerase | Isopentenyl phosphate <=> DMAP | cytosol | 5.3.3.2 | NODE_128_length_1959_cov_1.544633_1538_555 | -